Dioxin degradation in Ralstonia pickettii (strain 12D)
Subsystem of Path2Models BMID000000141290, a genome-scale metabolic model of Ralstonia pickettii (strain 12D). It holds 5 reactions and 24 genes.
The model assigns no subsystems; reactions are grouped by the KEGG pathway of their KEGG reaction, so a group may be only a fragment of its pathway. Arrows are two-way because the pipeline did not curate directions.

1. acetaldehyde:NAD+ oxidoreductase (CoA-acetylating) (MNXR353_i), EC 1.2.1.10
   H(+) + NADH(2-) + acetyl-CoA(4-) <-> CoA + acetaldehyde + NAD(+)  (intracellular)
   Genes: Rpic12D_3542 or MetaCyc_GH9Y_4772_MONOMER or MetaCyc_GH9Y_3604_MONOMER or MetaCyc_GH9Y_4523_MONOMER or MetaCyc_GH9Y_4648_MONOMER or MetaCyc_GH9Y_4703_MONOMER or MetaCyc_GH9Y_1045_MONOMER or MetaCyc_GH9Y_1425_MONOMER or MetaCyc_GH9Y_2035_MONOMER or MetaCyc_GH9Y_2142_MONOMER or MetaCyc_GH9Y_2200_MONOMER
   KEGG R00228

2. 4-hydroxy-2-oxopentanoate pyruvate-lyase (acetaldehyde-forming) (MNXR2997_i), EC 4.1.3.39
   pyruvate + acetaldehyde <-> 4-hydroxy-2-oxopentanoate  (intracellular)
   Genes: Rpic12D_3541 or MetaCyc_GH9Y_3603_MONOMER
   KEGG R00750

3. R02601 (MNXR3976_i), EC 4.2.1.-, 4.2.1.80
   H2O + 2-Hydroxy-2,4-pentadienoate <-> 4-hydroxy-2-oxopentanoate  (intracellular)
   Genes: Rpic12D_3544 or MetaCyc_GH9Y_3606_MONOMER
   KEGG R02601

4. R03966 (MNXR59574_i), EC 5.3.2.-, 5.3.2.6
   (3E)-2-oxohex-3-enedioate <-> (3E)-2-oxohex-3-enedioate  (intracellular)
   Genes: Rpic12D_0823 or Rpic12D_3540 or Rpic12D_3847 or MetaCyc_GH9Y_3602_MONOMER or MetaCyc_GH9Y_3909_MONOMER or MetaCyc_GH9Y_829_MONOMER
   KEGG R03966

5. 4-Oxalocrotonate carboxy-lyase (MNXR59375_i), EC 4.1.1.77
   H(+) + (3E)-2-oxohex-3-enedioate <-> CO(2) + 2-Hydroxy-2,4-pentadienoate  (intracellular)
   Genes: Rpic12D_3543 or MetaCyc_GH9Y_3605_MONOMER or MetaCyc_GH9Y_3606_MONOMER or MetaCyc_GH9Y_1654_MONOMER
   KEGG R02602

Genes: Rpic12D_3541, MetaCyc_GH9Y_3603_MONOMER, Rpic12D_3544, MetaCyc_GH9Y_3606_MONOMER, Rpic12D_0823, Rpic12D_3540, Rpic12D_3847, MetaCyc_GH9Y_3602_MONOMER, MetaCyc_GH9Y_3909_MONOMER, MetaCyc_GH9Y_829_MONOMER, Rpic12D_3543, MetaCyc_GH9Y_3605_MONOMER, MetaCyc_GH9Y_1654_MONOMER, Rpic12D_3542, MetaCyc_GH9Y_4772_MONOMER, MetaCyc_GH9Y_3604_MONOMER, MetaCyc_GH9Y_4523_MONOMER, MetaCyc_GH9Y_4648_MONOMER, MetaCyc_GH9Y_4703_MONOMER, MetaCyc_GH9Y_1045_MONOMER, MetaCyc_GH9Y_1425_MONOMER, MetaCyc_GH9Y_2035_MONOMER, MetaCyc_GH9Y_2142_MONOMER, MetaCyc_GH9Y_2200_MONOMER